One subsystem of 242619.8 (emmamglass/PATHGENN), a genome-scale metabolic model of Porphyromonas gingivalis W83: 6 reactions and 6 genes.
The model file names no subsystems; reactions are grouped by the subsystem or pathway that their identifiers have in BiGG, VMH, KEGG or MetaCyc, so a group may be only a fragment of its pathway.
The model names genes by KEGG entries, such as pgi:PG_0042. These are probably homologs, not this organism's own genes.

1. 5,10-methylenetetrahydromethanopterin:glycine hydroxymethyltransferase, EC 2.1.2.-, 2.1.2.1
   H4MPT + L-Serine ⇌ 5,10-Methylenetetrahydromethanopterin + H2O + Glycine  (cytosol)
   Genes: pgi:PG_0042

2. (R)-2-phospho-3-sulfolactate phosphohydrolase, EC 3.1.3.71
   (2R)-Phosphosulfolactate + H2O → (2R)-3-Sulfolactate + Phosphate  (cytosol)
   Genes: pgi:PG_0013

3. S-FORMYLGLUTATHIONE-HYDROLASE-RXN, EC 3.1.2.12
   S-Formylglutathione + H2O ⇌ GSH + Formate + H+  (cytosol)
   Genes: pgi:PG_0425

4. Formate dehydrogenase (NADP+), EC 1.17.1.10, 1.2.1.43
   NADP + Formate → NADPH + CO2  (cytosol)
   Genes: psel:GM415_12865

5. Fructose-Bisphosphate Aldolase, Putative, EC 4.1.2.13
   Glycerone-phosphate + Glyceraldehyde3-phosphate ⇌ D-fructose-1,6-bisphosphate  (cytosol)
   Genes: pgi:PG_1755

6. Fructose-1,6-Bisphosphatase, Putative / D-Fructose-1,6-Bisphosphate 1-Phosphohydrolase, Putative / Fbpase, Putative, EC 3.1.3.11
   D-fructose-1,6-bisphosphate + H2O ⇌ Phosphate + D-fructose-6-phosphate  (cytosol)
   Genes: pgn:PGN_0816

Subsystem: Methane metabolism